GCF_000203855.3_ASM20385v3_genomic (zimmmermann-kogadeeva-group/GEMsembler): pyruvate decarboxylation to acetyl CoA
Organism: an organism or community that the file does not name
11 reactions and 5 genes.

1. pyruvate:NAD+ 2-oxidoreductase (CoA-acetylating) (rxn00154_c0), EC 1.8.1.4, 1.6.4.3
   Pyruvate + NAD + CoA -> CO2 + NADH + Acetyl-CoA  (cytosol)
   Genes: (NC_004567.2_1948063_1946960 and NC_004567.2_1946955_1945981) or NC_004567.2_1944617_1943208 or NC_004567.2_1945920_1944631

2. acetyl-CoA:enzyme N6-(dihydrolipoyl)lysine S-acetyltransferase (rxn01871_c0), EC 2.3.1.12
   Acetyl-CoA + Dihydrolipoamide <-> CoA + S-Acetyldihydrolipoamide  (cytosol)
   Genes: NC_004567.2_1945920_1944631

3. 2-(alpha-Hydroxyethyl)thiamine diphosphate:lipoamide (rxn02342_c0), EC 1.2.4.1
   2-Hydroxyethyl-ThPP + Lipoamide <-> TPP + S-Acetyldihydrolipoamide  (cytosol)
   Genes: NC_004567.2_1948063_1946960 and NC_004567.2_1946955_1945981

4. pyruvate:thiamin diphosphate acetaldehydetransferase (decarboxylating) (rxn00011_c0), EC 2.2.1.6, 4.1.3.18
   H+ + Pyruvate + TPP -> CO2 + 2-Hydroxyethyl-ThPP  (cytosol)
   Genes: (NC_004567.2_1948063_1946960 or NC_004567.2_927169_928845) and NC_004567.2_1946955_1945981

5. glycine synthase (rxn00908_c0), EC 1.8.1.4, 1.6.4.3
   NAD + Glycine + Tetrahydrofolate -> CO2 + NADH + NH3 + 5-10-Methylenetetrahydrofolate  (cytosol)
   Genes: NC_004567.2_1944617_1943208

6. Dihydrolipoamide:NAD+ oxidoreductase (rxn01241_c0), EC 1.8.1.4, 1.6.4.3
   NAD + Dihydrolipoamide <-> H+ + NADH + Lipoamide  (cytosol)
   Genes: NC_004567.2_1944617_1943208

7. pyruvate:[dihydrolipoyllysine-residue acetyltransferase]-lipoyllysine 2-oxidoreductase (decarboxylating, acceptor-acetylating) (rxn01242_c0), EC 1.2.4.1
   H+ + Pyruvate + Lipoamide -> CO2 + S-Acetyldihydrolipoamide  (cytosol)
   Genes: NC_004567.2_1948063_1946960 and NC_004567.2_1946955_1945981

8. 2-oxoadipate dehydrogenase complex (rxn01418_c0), EC 1.8.1.4, 1.6.4.3
   H+ + NAD + CoA + 2-Oxoadipate -> CO2 + NADH + Glutaryl-CoA  (cytosol)
   Genes: NC_004567.2_1944617_1943208 or NC_004567.2_1945920_1944631

9. dihydrolipoylprotein:NAD+ oxidoreductase (rxn06493_c0), EC 1.8.1.4, 1.6.4.3
   NAD + Dihydrolipolprotein <-> H+ + NADH + Lipoylprotein  (cytosol)
   Genes: NC_004567.2_1944617_1943208

10. 2-Oxoglutarate dehydrogenase complex (rxn08094_c0), EC 1.8.1.4, 1.6.4.3
   NAD + CoA + 2-Oxoglutarate -> CO2 + NADH + Succinyl-CoA  (cytosol)
   Genes: NC_004567.2_1944617_1943208 or NC_004567.2_1945920_1944631

11. enzyme N6-(dihydrolipoyl)lysine:NAD+ oxidoreductase (rxn15694_c0), EC 1.8.1.4, 1.6.4.3
   NAD + Dihydrolipoamide-E <-> H+ + NADH + Enzyme N6-(lipoyl)lysine  (cytosol)
   Genes: NC_004567.2_1944617_1943208